One subsystem of TrL2_transposed_filled_constrained (YahyaFarooqi/AntiGEM), a genome-scale metabolic model of Bacillus subtilis subsp. subtilis str. 168: 28 reactions and 21 genes.
The model file names no subsystems; reactions are grouped by the subsystem or pathway that their identifiers have in BiGG, VMH, KEGG or MetaCyc, so a group may be only a fragment of its pathway.

1. 3 hydroxyacyl CoA dehydrogenase  acetoacetyl CoA, EC 1.1.1.35
   Acetoacetyl-CoA + H+ + Nicotinamide adenine dinucleotide - reduced -> S 3 Hydroxybutyryl CoA + Nicotinamide adenine dinucleotide  (cytosol)
   Genes: fadN [BSU32840] or mmgB [BSU24160]

2. 3 hydroxyacyl CoA dehydratase  3 hydroxybutanoyl CoA, EC 4.2.1.150, 4.2.1.17, 4.2.1.55
   S 3 Hydroxybutyryl CoA -> Crotonoyl-CoA + H2O  (cytosol)
   Genes: ldeF [BSU18220] or fadB [BSU28540]

3. Enoyl CoA hydratase  bacterial, EC 4.2.1.17
   2-Methylprop-2-enoyl-CoA + H2O + H+ -> S 3 Hydroxyisobutyryl CoA  (cytosol)
   Genes: ldeF [BSU18220] or fadB [BSU28540]

4. 3 hydroxyacyl CoA dehydratase  3 hydroxydodecanoyl CoA, EC 4.2.1.17, 4.2.1.74
   (S)-3-Hydroxydodecanoyl-CoA -> H2O + Trans Dodec 2 enoyl CoA  (cytosol)
   Genes: fadB [BSU28540] or ldeF [BSU18220]

5. Acyl CoA dehydrogenase  dodecanoyl CoA
   H+ + Nicotinamide adenine dinucleotide - reduced + Trans Dodec 2 enoyl CoA -> Dodecanoyl CoA n C120CoA + Nicotinamide adenine dinucleotide  (cytosol)
   Genes: mmgC [BSU24150] or acdA [BSU37170]

6. Acetyl CoA C acyltransferase  dodecanoyl CoA
   Acetyl-CoA + Dodecanoyl CoA n C120CoA -> 3-Oxotetradecanoyl-CoA + Coenzyme A  (cytosol)
   Genes: fadA [BSU32830]

7. Fatty acid  CoA ligase  Iso C140
   ATP + Coenzyme A + Fatty acid (Iso-C14:0) -> AMP + Iso C140 CoA + Diphosphate  (cytosol)
   Genes: ldeI [BSU18250] or yhfT [BSU10360] or lcfA [BSU28560] or lcfB [BSU10270]

8. 1 acylglycerol 3 phosphate O acyltransferase
   0.01 1 Acyl sn glycerol 3 phsophate + 0.07 Iso C170 CoA + 0.17 Anteiso C170 CoA + 0.01 Iso C140 CoA + 0.2 Iso C150 CoA + 0.34 Anteiso C150 CoA + 0.05 Iso C160 CoA + 0.1 Palmitoyl-CoA (n-C16:0CoA) + 0.03 Stearyl CoA n C180CoA + 0.03 Tetradecanoyl-CoA (n-C14:0CoA) -> 0.01 1 2 diacyl sn glycerol 3 phosphate + Coenzyme A  (cytosol)
   Genes: plsC [BSU09540]

9. Phosphatidic acid phosphatase
   0.01 1 2 diacyl sn glycerol 3 phosphate + H2O -> 0.01 1 2 diacylglycerol + Phosphate  (cytosol)

10. UDP glucosyltransferase  monoglucosyl
   0.01 1 2 diacylglycerol + UDPglucose -> H+ + 0.01 Monoglucosyl 1 2 diacylglycerol + UDP  (cytosol)
   Genes: ugtP [BSU21920]

11. UDP glucosyltransferase  triglucosyl
   0.01 1 2 diacylglycerol + 3 UDPglucose -> 3 H+ + 0.01 Triglucosyl 1 2 diacylglycerol + 3 UDP  (cytosol)
   Genes: ugtP [BSU21920]

12. UDP glucosyltransferase  diglucosyl
   0.01 1 2 diacylglycerol + 2 UDPglucose -> 0.01 Diglucosyl 1 2 diacylglycerol + 2 H+ + 2 UDP  (cytosol)
   Genes: ugtP [BSU21920]

13. Phosphatidate cytidylyltransferase
   0.01 1 2 diacyl sn glycerol 3 phosphate + CTP + H+ -> 0.01 CDPdiacylglycerol B subtilis + Diphosphate  (cytosol)
   Genes: cdsA [BSU16540]

14. CDPdiacylglycerolsn glycerol 3 phosphate 3 phosphatidyltransferase
   0.01 CDPdiacylglycerol B subtilis + Glycerol 3-phosphate -> CMP + H+ + 0.01 Phosphatidylglycerophosphate B subtilis  (cytosol)
   Genes: pgsA [BSU16920]

15. Phosphatidylglycerophosphate phosphohydrolase
   H2O + 0.01 Phosphatidylglycerophosphate B subtilis -> 0.01 Phosphatidylglycerol B subtils + Phosphate  (cytosol)

16. Cardiolipin synthase
   0.02 Phosphatidylglycerol B subtils -> 0.01 Cardiolipin B subtilis + Glycerol  (cytosol)
   Genes: clsB [BSU37190] or clsC [BSU37240] or clsA [BSU36590]

17. Lysylphosphatidylglycerol synthesis
   ATP + L-Lysine + 0.01 Phosphatidylglycerol B subtils -> AMP + H+ + 0.01 Lysylphophatidylglycerol + Diphosphate  (cytosol)
   Genes: BG12900

18. CDPdiacylglycerol serine O phosphatidyltransferase
   0.01 CDPdiacylglycerol B subtilis + L-Serine -> CMP + H+ + 0.01 Phosphatidylserine B subtilis  (cytosol)
   Genes: pssA [BSU02270]

19. Phosphatidylserine decarboxylase
   0.01 Phosphatidylserine B subtilis -> CO2 + 0.01 Phosphatidylethanolamine B subtilis  (cytosol)
   Genes: psd [BSU02290]

20. Glycerol 3 phosphate O acyltransferase
   0.07 Iso C170 CoA + 0.17 Anteiso C170 CoA + 0.01 Iso C140 CoA + 0.2 Iso C150 CoA + 0.34 Anteiso C150 CoA + 0.05 Iso C160 CoA + Glycerol 3-phosphate + 0.1 Palmitoyl-CoA (n-C16:0CoA) + 0.03 Stearyl CoA n C180CoA + 0.03 Tetradecanoyl-CoA (n-C14:0CoA) -> 0.01 1 Acyl sn glycerol 3 phsophate + Coenzyme A  (cytosol)

21. Fatty acid  CoA ligase  Iso C150
   ATP + Coenzyme A + Fatty acid (Iso-C15:0) -> AMP + Iso C150 CoA + Diphosphate  (cytosol)
   Genes: yhfT [BSU10360] or ldeI [BSU18250] or lcfA [BSU28560] or lcfB [BSU10270]

22. Acyl CoA dehydrogenase  decanoyl CoA, EC 1.3.99.3
   Trans-Dec-2-enoyl-CoA + H+ + Nicotinamide adenine dinucleotide - reduced -> Decanoyl CoA + Nicotinamide adenine dinucleotide  (cytosol)
   Genes: acdA [BSU37170] or mmgC [BSU24150]

23. Acetyl CoA C acyltransferase  decanoyl CoA, EC 2.3.1.16
   Acetyl-CoA + Decanoyl CoA -> 3-Oxododecanoyl-CoA + Coenzyme A  (cytosol)
   Genes: fadA [BSU32830]

24. Acyl-CoA dehydrogenase (hexadecanoyl-CoA)
   H+ + Trans-Hexadec-2-enoyl-CoA + Nicotinamide adenine dinucleotide - reduced -> Nicotinamide adenine dinucleotide + Palmitoyl-CoA (n-C16:0CoA)  (cytosol)
   Genes: mmgC [BSU24150] or acdA [BSU37170]

25. Fatty acid  CoA ligase  Iso C170
   ATP + Coenzyme A + Fatty acid (Iso-C17:0) -> AMP + Iso C170 CoA + Diphosphate  (cytosol)
   Genes: yhfT [BSU10360] or ldeI [BSU18250] or lcfB [BSU10270] or lcfA [BSU28560]

26. Fatty acid  CoA ligase  anteiso C170
   ATP + Coenzyme A + Fatty acid (Anteiso-C17:0) -> AMP + Anteiso C170 CoA + Diphosphate  (cytosol)
   Genes: lcfA [BSU28560] or lcfB [BSU10270] or yhfT [BSU10360] or ldeI [BSU18250]

27. Fatty acid  CoA ligase  anteiso C150
   ATP + Coenzyme A + Fatty acid (Anteiso-C15:0) -> AMP + Anteiso C150 CoA + Diphosphate  (cytosol)
   Genes: lcfA [BSU28560] or ldeI [BSU18250] or yhfT [BSU10360] or lcfB [BSU10270]

28. Fatty acid  CoA ligase  Iso C160
   ATP + Coenzyme A + Fatty acid (iso-C16:0) -> AMP + Iso C160 CoA + Diphosphate  (cytosol)
   Genes: lcfB [BSU10270] or yhfT [BSU10360] or ldeI [BSU18250] or lcfA [BSU28560]

Subsystem: Lipids